Anaerobic in Clostridium acetobutylicum ATCC 824
Subsystem of Cacetobut_824Reg_lcts (ErlonMendes/Engenharia-Quimica-MATLAB), a genome-scale metabolic model of Clostridium acetobutylicum ATCC 824. It holds 5 reactions and 5 genes.

1. 2-Hydroxybutyrate:NAD+ oxidoreductase
   Nicotinamide adenine dinucleotide + 2-Hydroxybutyrate <=> H+ + Nicotinamide adenine dinucleotide - reduced + 2-Oxobutanoate  (cytosol)
   Genes: CAC0267 or CAC3552

2. 3-Mercaptolactate:NAD+ oxidoreductase
   Nicotinamide adenine dinucleotide + 3-Mercaptolactate <=> H+ + Nicotinamide adenine dinucleotide - reduced + Mercaptopyruvate  (cytosol)
   Genes: CAC0267 or CAC3552

3. thiamine-phosphate kinase
   ATP + Thiamin monophosphate <=> ADP + Thiamine diphosphate  (cytosol)
   Genes: CAC0809

4. glycerol-3-phosphate dehydrogenase (ubiquinone-8)
   Ubiquinone-8 + Glycerol 3-phosphate <=> Dihydroxyacetone phosphate + Ubiquinol-8  (cytosol)
   Genes: CAC1322 or CAC0012

5. glycerol-3-phosphate dehydrogenase (menaquinone-8)
   Glycerol 3-phosphate + Menaquinone 7 <=> Dihydroxyacetone phosphate + Menaquinol 7  (cytosol)
   Genes: CAC1322 or CAC0012

Genes: CAC0267, CAC3552, CAC0809, CAC1322, CAC0012